v1 (niazchebuet/mazie_CH): Reactions with no subsystem (part 11 of 94)
Organism: Zea mays
2256 reactions and 3193 genes.

- UDP-N-Acetyl-Alpha-D-Glucosamine + Glca-Gal-Gal-Xyl-Proteins ⇌ H+ + UDP + Alpha-N-Acetyl-D-Glucosaminyl-(1-4)-Beta-D-Glucuronosyl-(1-3)-Beta-D-Galactosyl-(1-3)-Beta-D-Galactosyl-(1-4)-Beta-D-Xylosylproteoglycan in the  Mesophyll cytosol. MR00037[d], encoded by LOC100191516 or LOC100285998 or LOC100191516 or LOC100286101 or LOC100191516 or AC208327.4_FGP006 or LOC100191516 or LOC100192611 or LOC100191516 or LOC103633817 or LOC100191516 or LOC100857097 or LOC100191516 or LOC100281681 or LOC100191516 or LOC103649865 or LOC100191516 or GRMZM2G063761 or LOC100191516 or LOC100383031 or LOC100191516 or GRMZM2G423476 or LOC100191516 or GRMZM2G038898 or LOC100191516 or LOC100281345 or LOC100285998 or LOC100286101 or LOC100285998 or AC208327.4_FGP006 or LOC100285998 or LOC100192611 or LOC100285998 or LOC103633817 or LOC100285998 or LOC100857097 or LOC100285998 or LOC100281681 or LOC100285998 or LOC103649865 or LOC100285998 or GRMZM2G063761 or LOC100285998 or LOC100383031 or LOC100285998 or GRMZM2G423476 or LOC100285998 or GRMZM2G038898 or LOC100285998 or LOC100281345 or LOC100286101 or AC208327.4_FGP006 or LOC100286101 or LOC100192611 or LOC100286101 or LOC103633817 or LOC100286101 or LOC100857097 or LOC100286101 or LOC100281681 or LOC100286101 or LOC103649865 or LOC100286101 or GRMZM2G063761 or LOC100286101 or LOC100383031 or LOC100286101 or GRMZM2G423476 or LOC100286101 or GRMZM2G038898 or LOC100286101 or LOC100281345 or AC208327.4_FGP006 or LOC100192611 or AC208327.4_FGP006 or LOC103633817 or AC208327.4_FGP006 or LOC100857097 or AC208327.4_FGP006 or LOC100281681 or AC208327.4_FGP006 or LOC103649865 or AC208327.4_FGP006 or GRMZM2G063761 or AC208327.4_FGP006 or LOC100383031 or AC208327.4_FGP006 or GRMZM2G423476 or AC208327.4_FGP006 or GRMZM2G038898 or AC208327.4_FGP006 or LOC100281345 or LOC100192611 or LOC103633817 or LOC100192611 or LOC100857097 or LOC100192611 or LOC100281681 or LOC100192611 or LOC103649865 or LOC100192611 or GRMZM2G063761 or LOC100192611 or LOC100383031 or LOC100192611 or GRMZM2G423476 or LOC100192611 or GRMZM2G038898 or LOC100192611 or LOC100281345 or LOC103633817 or LOC100857097 or LOC103633817 or LOC100281681 or LOC103633817 or LOC103649865 or LOC103633817 or GRMZM2G063761 or LOC103633817 or LOC100383031 or LOC103633817 or GRMZM2G423476 or LOC103633817 or GRMZM2G038898 or LOC103633817 or LOC100281345 or LOC100857097 or LOC100281681 or LOC100857097 or LOC103649865 or LOC100857097 or GRMZM2G063761 or LOC100857097 or LOC100383031 or LOC100857097 or GRMZM2G423476 or LOC100857097 or GRMZM2G038898 or LOC100857097 or LOC100281345 or LOC100281681 or LOC103649865 or LOC100281681 or GRMZM2G063761 or LOC100281681 or LOC100383031 or LOC100281681 or GRMZM2G423476 or LOC100281681 or GRMZM2G038898 or LOC100281681 or LOC100281345 or LOC103649865 or GRMZM2G063761 or LOC103649865 or LOC100383031 or LOC103649865 or GRMZM2G423476 or LOC103649865 or GRMZM2G038898 or LOC103649865 or LOC100281345 or GRMZM2G063761 or LOC100383031 or GRMZM2G063761 or GRMZM2G423476 or GRMZM2G063761 or GRMZM2G038898 or GRMZM2G063761 or LOC100281345 or LOC100383031 or GRMZM2G423476 or LOC100383031 or GRMZM2G038898 or LOC100383031 or LOC100281345 or GRMZM2G423476 or GRMZM2G038898 or GRMZM2G423476 or LOC100281345 or GRMZM2G038898 or LOC100281345.
- UDP-N-Acetyl-Alpha-D-Glucosamine + 6-A-D-Mannosyl-B-D-Mannosyl-R ⇌ UDP + Nac-Glc-Man-Man-R in the  Bundle sheath cytosol. MR00033[c], encoded by LOC100381400.
- UDP-N-Acetyl-Alpha-D-Glucosamine + 6-A-D-Mannosyl-B-D-Mannosyl-R ⇌ UDP + Nac-Glc-Man-Man-R in the  Mesophyll cytosol. MR00033[d], encoded by LOC100381400.
- UDP-N-Acetyl-Alpha-D-Glucosamine + L-1-Phosphatidyl-Inositols ⇌ UDP + N-Acetyl-D-Glucosaminylphosphatidylinositol in the  Bundle sheath cytosol. MR00035[c], encoded by GRMZM2G017416 or LOC100279447 or GRMZM2G017416 or LOC100273079 or LOC100279447 or LOC100273079.
- UDP-N-Acetyl-Alpha-D-Glucosamine + L-1-Phosphatidyl-Inositols ⇌ UDP + N-Acetyl-D-Glucosaminylphosphatidylinositol in the  Mesophyll cytosol. MR00035[d], encoded by GRMZM2G017416 or LOC100279447 or GRMZM2G017416 or LOC100273079 or LOC100279447 or LOC100273079.
- Flavonols + UDP-Glucose ⇌ UDP + Flavonol-7-O-Beta-D-Glucosides in the  Bundle sheath cytosol. MR00038[c], no gene assigned.
- Flavonols + UDP-Glucose ⇌ UDP + Flavonol-7-O-Beta-D-Glucosides in the  Mesophyll cytosol. MR00038[d], no gene assigned.
- N4-N-Acetyl-Beta-D-Glucosaminyl-12 + UDP-D-Xylose ⇌ H+ + UDP + N4-N-Acetyl-Beta-D-Glucosaminyl-X in the  Bundle sheath cytosol. MR00041[c], encoded by LOC732746.
- N4-N-Acetyl-Beta-D-Glucosaminyl-12 + UDP-D-Xylose ⇌ H+ + UDP + N4-N-Acetyl-Beta-D-Glucosaminyl-X in the  Mesophyll cytosol. MR00041[d], encoded by LOC732746.
- Spermidine + Eif5A-Lysine → 1,3-Diaminopropane + [Eif5A-Precursor]-Deoxyhypusine in the  Mesophyll cytosol. MR00042[d], no gene assigned.
- H2O + Oxygen + N1-Acetylspermine ⇌ 1,3-Diaminopropane + Hydrogen Peroxide + N-(3-acetamidopropyl)-4-aminobutanal in the  Mesophyll cytosol. MR00269[d], encoded by LOC541983 or LOC103641305 or LOC541983 or LOC103642073 or LOC541983 or GRMZM2G355021 or LOC541983 or LOC103631209 or LOC541983 or LOC103627761 or LOC541983 or LOC100383200 or LOC541983 or LOC101027113 or LOC541983 or LOC100281678 or LOC541983 or LOC103637393 or LOC103641305 or LOC103642073 or LOC103641305 or GRMZM2G355021 or LOC103641305 or LOC103631209 or LOC103641305 or LOC103627761 or LOC103641305 or LOC100383200 or LOC103641305 or LOC101027113 or LOC103641305 or LOC100281678 or LOC103641305 or LOC103637393 or LOC103642073 or GRMZM2G355021 or LOC103642073 or LOC103631209 or LOC103642073 or LOC103627761 or LOC103642073 or LOC100383200 or LOC103642073 or LOC101027113 or LOC103642073 or LOC100281678 or LOC103642073 or LOC103637393 or GRMZM2G355021 or LOC103631209 or GRMZM2G355021 or LOC103627761 or GRMZM2G355021 or LOC100383200 or GRMZM2G355021 or LOC101027113 or GRMZM2G355021 or LOC100281678 or GRMZM2G355021 or LOC103637393 or LOC103631209 or LOC103627761 or LOC103631209 or LOC100383200 or LOC103631209 or LOC101027113 or LOC103631209 or LOC100281678 or LOC103631209 or LOC103637393 or LOC103627761 or LOC100383200 or LOC103627761 or LOC101027113 or LOC103627761 or LOC100281678 or LOC103627761 or LOC103637393 or LOC100383200 or LOC101027113 or LOC100383200 or LOC100281678 or LOC100383200 or LOC103637393 or LOC101027113 or LOC100281678 or LOC101027113 or LOC103637393 or LOC100281678 or LOC103637393.
- H2O + Oxygen + N8-Acetylspermidine ⇌ 1,3-Diaminopropane + Hydrogen Peroxide + N4-Acetylaminobutanal in the  Mesophyll cytosol. N8-acetylspermidine oxygen oxidoreductase (propane-1,3-diamine-forming), encoded by LOC541983.
- Oxygen + [Eif5A-Precursor]-Deoxyhypusine + Donor-H2 → H2O + Acceptor + Eif5A-Hypusine in the  Mesophyll cytosol. protein N6-(4-Aminobutyl)-L-lysine, hydrogen-donor oxygen oxidoreductase (2-hydroxylating), encoded by LOC100191312.
- Oxygen + Donor-H2 + Chloroxanthin ⇌ 2 H2O + Acceptor + Demethylspheroidene in the  Mesophyll cytosol. MR00277[d], no gene assigned.
- H2O + Acceptor + (Indol-3-Yl)Glycolaldehyde ⇌ Donor-H2 + Indole-3-Glycolate in the  Mesophyll cytosol. MR00449[d], encoded by LOC100285809 or LOC100284774 or LOC100285809 or LOC100280692 or LOC100285809 or LOC100281700 or LOC100285809 or LOC100382449 or LOC100284774 or LOC100280692 or LOC100284774 or LOC100281700 or LOC100284774 or LOC100382449 or LOC100280692 or LOC100281700 or LOC100280692 or LOC100382449 or LOC100281700 or LOC100382449.
- H2O + Acceptor + 3-Indoleglyoxal ⇌ Donor-H2 + Indole-3-Glyoxylate in the  Mesophyll cytosol. MR00451[d], encoded by LOC100285809 or LOC100284774 or LOC100285809 or LOC100280692 or LOC100285809 or LOC100281700 or LOC100285809 or LOC100382449 or LOC100284774 or LOC100280692 or LOC100284774 or LOC100281700 or LOC100284774 or LOC100382449 or LOC100280692 or LOC100281700 or LOC100280692 or LOC100382449 or LOC100281700 or LOC100382449.
- Oxygen + Donor-H2 + Beta-Zeacarotene ⇌ H2O + Acceptor + hydroxy-beta-zeacarotene in the  Mesophyll cytosol. MR00561[d], encoded by LOC100281693.
- H+ + NADPH + Acceptor ⇌ NADP + Donor-H2 in the  Mesophyll cytosol. NADPH acceptor oxidoreductase, encoded by opr2.
- Donor-H2 + Phaseic Acid → Acceptor + Dihydrophaseic Acid in the  Mesophyll cytosol. MR00569[d], no gene assigned.
- H2O + Acceptor + Aldehyde ⇌ Donor-H2 + Carboxylate in the  Mesophyll cytosol. aldehyde acceptor oxidoreductase, encoded by LOC100384368.
- Oxygen + Donor-H2 + Hexadecanoyl-[Acp] → 2 H2O + Palmitoleoyl-Acps + Acceptor in the  Mesophyll cytosol. MR00580[d], no gene assigned.
- Malonyl-[Acyl-Carrier Protein] + Palmitoleoyl-Acps → Acp + CO2 + 3-Oxo-Cis-Vaccenoyl-Acps in the  Mesophyll cytosol. MR00023[d], no gene assigned.
- Malonyl-[Acyl-Carrier Protein] + Cis-Delta5-Dodecenoyl-Acps ⇌ Acp + CO2 + 3-Oxo-Cis-D7-Tetradecenoyl-Acps in the  Mesophyll cytosol. MR00271[d], encoded by LOC100280787 or LOC100279707 or LOC100280787 or LOC103638222 or LOC100280787 or LOC542018 or LOC100280787 or GRMZM2G111677 or LOC100280787 or LOC100286138 or LOC100280787 or LOC100286138 or LOC100280787 or LOC100383498 or LOC100280787 or LOC100285592 or LOC100280787 or AC233893.1_FGP003 or LOC100280787 or LOC103640425 or LOC100280787 or LOC100501899 or LOC100280787 or LOC100191621 or LOC100280787 or LOC100283134 or LOC100280787 or LOC100280304 or LOC100280787 or LOC100279917 or LOC100280787 or LOC100382314 or LOC100280787 or LOC100382638 or LOC100280787 or LOC103630762 or LOC100280787 or LOC100192519 or LOC100280787 or LOC100274137 or LOC100280787 or LOC100285225 or LOC100280787 or LOC100501504 or LOC100280787 or LOC100191738 or LOC100280787 or LOC100272813 or LOC100280787 or LOC100283095 or LOC100280787 or LOC100280714 or LOC100280787 or LOC100193451 or LOC100280787 or LOC100283031 or LOC100280787 or LOC100191595 or LOC100280787 or LOC103633519 or LOC100280787 or LOC100281769 or LOC100280787 or LOC100286157 or LOC100280787 or LOC100284244 or LOC100280787 or LOC100281789 or LOC100279707 or LOC103638222 or LOC100279707 or LOC542018 or LOC100279707 or GRMZM2G111677 or LOC100279707 or LOC100286138 or LOC100279707 or LOC100286138 or LOC100279707 or LOC100383498 or LOC100279707 or LOC100285592 or LOC100279707 or AC233893.1_FGP003 or LOC100279707 or LOC103640425 or LOC100279707 or LOC100501899 or LOC100279707 or LOC100191621 or LOC100279707 or LOC100283134 or LOC100279707 or LOC100280304 or LOC100279707 or LOC100279917 or LOC100279707 or LOC100382314 or LOC100279707 or LOC100382638 or LOC100279707 or LOC103630762 or LOC100279707 or LOC100192519 or LOC100279707 or LOC100274137 or LOC100279707 or LOC100285225 or LOC100279707 or LOC100501504 or LOC100279707 or LOC100191738 or LOC100279707 or LOC100272813 or LOC100279707 or LOC100283095 or LOC100279707 or LOC100280714 or LOC100279707 or LOC100193451 or LOC100279707 or LOC100283031 or LOC100279707 or LOC100191595 or LOC100279707 or LOC103633519 or LOC100279707 or LOC100281769 or LOC100279707 or LOC100286157 or LOC100279707 or LOC100284244 or LOC100279707 or LOC100281789 or LOC103638222 or LOC542018 or LOC103638222 or GRMZM2G111677 or LOC103638222 or LOC100286138 or LOC103638222 or LOC100286138 or LOC103638222 or LOC100383498 or LOC103638222 or LOC100285592 or LOC103638222 or AC233893.1_FGP003 or LOC103638222 or LOC103640425 or LOC103638222 or LOC100501899 or LOC103638222 or LOC100191621 or LOC103638222 or LOC100283134 or LOC103638222 or LOC100280304 or LOC103638222 or LOC100279917 or LOC103638222 or LOC100382314 or LOC103638222 or LOC100382638 or LOC103638222 or LOC103630762 or LOC103638222 or LOC100192519 or LOC103638222 or LOC100274137 or LOC103638222 or LOC100285225 or LOC103638222 or LOC100501504 or LOC103638222 or LOC100191738 or LOC103638222 or LOC100272813 or LOC103638222 or LOC100283095 or LOC103638222 or LOC100280714 or LOC103638222 or LOC100193451 or LOC103638222 or LOC100283031 or LOC103638222 or LOC100191595 or LOC103638222 or LOC103633519 or LOC103638222 or LOC100281769 or LOC103638222 or LOC100286157 or LOC103638222 or LOC100284244 or LOC103638222 or LOC100281789 or LOC542018 or GRMZM2G111677 or LOC542018 or LOC100286138 or LOC542018 or LOC100286138 or LOC542018 or LOC100383498 or LOC542018 or LOC100285592 or LOC542018 or AC233893.1_FGP003 or LOC542018 or LOC103640425 or LOC542018 or LOC100501899 or LOC542018 or LOC100191621 or LOC542018 or LOC100283134 or LOC542018 or LOC100280304 or LOC542018 or LOC100279917 or LOC542018 or LOC100382314 or LOC542018 or LOC100382638 or LOC542018 or LOC103630762 or LOC542018 or LOC100192519 or LOC542018 or LOC100274137 or LOC542018 or LOC100285225 or LOC542018 or LOC100501504 or LOC542018 or LOC100191738 or LOC542018 or LOC100272813 or LOC542018 or LOC100283095 or LOC542018 or LOC100280714 or LOC542018 or LOC100193451 or LOC542018 or LOC100283031 or LOC542018 or LOC100191595 or LOC542018 or LOC103633519 or LOC542018 or LOC100281769 or LOC542018 or LOC100286157 or LOC542018 or LOC100284244 or LOC542018 or LOC100281789 or GRMZM2G111677 or LOC100286138 or GRMZM2G111677 or LOC100286138 or GRMZM2G111677 or LOC100383498 or GRMZM2G111677 or LOC100285592 or GRMZM2G111677 or AC233893.1_FGP003 or GRMZM2G111677 or LOC103640425 or GRMZM2G111677 or LOC100501899 or GRMZM2G111677 or LOC100191621 or GRMZM2G111677 or LOC100283134 or GRMZM2G111677 or LOC100280304 or GRMZM2G111677 or LOC100279917 or GRMZM2G111677 or LOC100382314 or GRMZM2G111677 or LOC100382638 or GRMZM2G111677 or LOC103630762 or GRMZM2G111677 or LOC100192519 or GRMZM2G111677 or LOC100274137 or GRMZM2G111677 or LOC100285225 or GRMZM2G111677 or LOC100501504 or GRMZM2G111677 or LOC100191738 or GRMZM2G111677 or LOC100272813 or GRMZM2G111677 or LOC100283095 or GRMZM2G111677 or LOC100280714 or GRMZM2G111677 or LOC100193451 or GRMZM2G111677 or LOC100283031 or GRMZM2G111677 or LOC100191595 or GRMZM2G111677 or LOC103633519 or GRMZM2G111677 or LOC100281769 or GRMZM2G111677 or LOC100286157 or GRMZM2G111677 or LOC100284244 or GRMZM2G111677 or LOC100281789 or LOC100286138 or LOC100286138 or LOC100286138 or LOC100383498 or LOC100286138 or LOC100285592 or LOC100286138 or AC233893.1_FGP003 or LOC100286138 or LOC103640425 or LOC100286138 or LOC100501899 or LOC100286138 or LOC100191621 or LOC100286138 or LOC100283134 or LOC100286138 or LOC100280304 or LOC100286138 or LOC100279917 or LOC100286138 or LOC100382314 or LOC100286138 or LOC100382638 or LOC100286138 or LOC103630762 or LOC100286138 or LOC100192519 or LOC100286138 or LOC100274137 or LOC100286138 or LOC100285225 or LOC100286138 or LOC100501504 or LOC100286138 or LOC100191738 or LOC100286138 or LOC100272813 or LOC100286138 or LOC100283095 or LOC100286138 or LOC100280714 or LOC100286138 or LOC100193451 or LOC100286138 or LOC100283031 or LOC100286138 or LOC100191595 or LOC100286138 or LOC103633519 or LOC100286138 or LOC100281769 or LOC100286138 or LOC100286157 or LOC100286138 or LOC100284244 or LOC100286138 or LOC100281789 or LOC100286138 or LOC100383498 or LOC100286138 or LOC100285592 or LOC100286138 or AC233893.1_FGP003 or LOC100286138 or LOC103640425 or LOC100286138 or LOC100501899 or LOC100286138 or LOC100191621 or LOC100286138 or LOC100283134 or LOC100286138 or LOC100280304 or LOC100286138 or LOC100279917 or LOC100286138 or LOC100382314 or LOC100286138 or LOC100382638 or LOC100286138 or LOC103630762 or LOC100286138 or LOC100192519 or LOC100286138 or LOC100274137 or LOC100286138 or LOC100285225 or LOC100286138 or LOC100501504 or LOC100286138 or LOC100191738 or LOC100286138 or LOC100272813 or LOC100286138 or LOC100283095 or LOC100286138 or LOC100280714 or LOC100286138 or LOC100193451 or LOC100286138 or LOC100283031 or LOC100286138 or LOC100191595 or LOC100286138 or LOC103633519 or LOC100286138 or LOC100281769 or LOC100286138 or LOC100286157 or LOC100286138 or LOC100284244 or LOC100286138 or LOC100281789 or LOC100383498 or LOC100285592 or LOC100383498 or AC233893.1_FGP003 or LOC100383498 or LOC103640425 or LOC100383498 or LOC100501899 or LOC100383498 or LOC100191621 or LOC100383498 or LOC100283134 or LOC100383498 or LOC100280304 or LOC100383498 or LOC100279917 or LOC100383498 or LOC100382314 or LOC100383498 or LOC100382638 or LOC100383498 or LOC103630762 or LOC100383498 or LOC100192519 or LOC100383498 or LOC100274137 or LOC100383498 or LOC100285225 or LOC100383498 or LOC100501504 or LOC100383498 or LOC100191738 or LOC100383498 or LOC100272813 or LOC100383498 or LOC100283095 or LOC100383498 or LOC100280714 or LOC100383498 or LOC100193451 or LOC100383498 or LOC100283031 or LOC100383498 or LOC100191595 or LOC100383498 or LOC103633519 or LOC100383498 or LOC100281769 or LOC100383498 or LOC100286157 or LOC100383498 or LOC100284244 or LOC100383498 or LOC100281789 or LOC100285592 or AC233893.1_FGP003 or LOC100285592 or LOC103640425 or LOC100285592 or LOC100501899 or LOC100285592 or LOC100191621 or LOC100285592 or LOC100283134 or LOC100285592 or LOC100280304 or LOC100285592 or LOC100279917 or LOC100285592 or LOC100382314 or LOC100285592 or LOC100382638 or LOC100285592 or LOC103630762 or LOC100285592 or LOC100192519 or LOC100285592 or LOC100274137 or LOC100285592 or LOC100285225 or LOC100285592 or LOC100501504 or LOC100285592 or LOC100191738 or LOC100285592 or LOC100272813 or LOC100285592 or LOC100283095 or LOC100285592 or LOC100280714 or LOC100285592 or LOC100193451 or LOC100285592 or LOC100283031 or LOC100285592 or LOC100191595 or LOC100285592 or LOC103633519 or LOC100285592 or LOC100281769 or LOC100285592 or LOC100286157 or LOC100285592 or LOC100284244 or LOC100285592 or LOC100281789 or AC233893.1_FGP003 or LOC103640425 or AC233893.1_FGP003 or LOC100501899 or AC233893.1_FGP003 or LOC100191621 or AC233893.1_FGP003 or LOC100283134 or AC233893.1_FGP003 or LOC100280304 or AC233893.1_FGP003 or LOC100279917 or AC233893.1_FGP003 or LOC100382314 or AC233893.1_FGP003 or LOC100382638 or AC233893.1_FGP003 or LOC103630762 or AC233893.1_FGP003 or LOC100192519 or AC233893.1_FGP003 or LOC100274137 or AC233893.1_FGP003 or LOC100285225 or AC233893.1_FGP003 or LOC100501504 or AC233893.1_FGP003 or LOC100191738 or AC233893.1_FGP003 or LOC100272813 or AC233893.1_FGP003 or LOC100283095 or AC233893.1_FGP003 or LOC100280714 or AC233893.1_FGP003 or LOC100193451 or AC233893.1_FGP003 or LOC100283031 or AC233893.1_FGP003 or LOC100191595 or AC233893.1_FGP003 or LOC103633519 or AC233893.1_FGP003 or LOC100281769 or AC233893.1_FGP003 or LOC100286157 or AC233893.1_FGP003 or LOC100284244 or AC233893.1_FGP003 or LOC100281789 or LOC103640425 or LOC100501899 or LOC103640425 or LOC100191621 or LOC103640425 or LOC100283134 or LOC103640425 or LOC100280304 or LOC103640425 or LOC100279917 or LOC103640425 or LOC100382314 or LOC103640425 or LOC100382638 or LOC103640425 or LOC103630762 or LOC103640425 or LOC100192519 or LOC103640425 or LOC100274137 or LOC103640425 or LOC100285225 or LOC103640425 or LOC100501504 or LOC103640425 or LOC100191738 or LOC103640425 or LOC100272813 or LOC103640425 or LOC100283095 or LOC103640425 or LOC100280714 or LOC103640425 or LOC100193451 or LOC103640425 or LOC100283031 or LOC103640425 or LOC100191595 or LOC103640425 or LOC103633519 or LOC103640425 or LOC100281769 or LOC103640425 or LOC100286157 or LOC103640425 or LOC100284244 or LOC103640425 or LOC100281789 or LOC100501899 or LOC100191621 or LOC100501899 or LOC100283134 or LOC100501899 or LOC100280304 or LOC100501899 or LOC100279917 or LOC100501899 or LOC100382314 or LOC100501899 or LOC100382638 or LOC100501899 or LOC103630762 or LOC100501899 or LOC100192519 or LOC100501899 or LOC100274137 or LOC100501899 or LOC100285225 or LOC100501899 or LOC100501504 or LOC100501899 or LOC100191738 or LOC100501899 or LOC100272813 or LOC100501899 or LOC100283095 or LOC100501899 or LOC100280714 or LOC100501899 or LOC100193451 or LOC100501899 or LOC100283031 or LOC100501899 or LOC100191595 or LOC100501899 or LOC103633519 or LOC100501899 or LOC100281769 or LOC100501899 or LOC100286157 or LOC100501899 or LOC100284244 or LOC100501899 or LOC100281789 or LOC100191621 or LOC100283134 or LOC100191621 or LOC100280304 or LOC100191621 or LOC100279917 or LOC100191621 or LOC100382314 or LOC100191621 or LOC100382638 or LOC100191621 or LOC103630762 or LOC100191621 or LOC100192519 or LOC100191621 or LOC100274137 or LOC100191621 or LOC100285225 or LOC100191621 or LOC100501504 or LOC100191621 or LOC100191738 or LOC100191621 or LOC100272813 or LOC100191621 or LOC100283095 or LOC100191621 or LOC100280714 or LOC100191621 or LOC100193451 or LOC100191621 or LOC100283031 or LOC100191621 or LOC100191595 or LOC100191621 or LOC103633519 or LOC100191621 or LOC100281769 or LOC100191621 or LOC100286157 or LOC100191621 or LOC100284244 or LOC100191621 or LOC100281789 or LOC100283134 or LOC100280304 or LOC100283134 or LOC100279917 or LOC100283134 or LOC100382314 or LOC100283134 or LOC100382638 or LOC100283134 or LOC103630762 or LOC100283134 or LOC100192519 or LOC100283134 or LOC100274137 or LOC100283134 or LOC100285225 or LOC100283134 or LOC100501504 or LOC100283134 or LOC100191738 or LOC100283134 or LOC100272813 or LOC100283134 or LOC100283095 or LOC100283134 or LOC100280714 or LOC100283134 or LOC100193451 or LOC100283134 or LOC100283031 or LOC100283134 or LOC100191595 or LOC100283134 or LOC103633519 or LOC100283134 or LOC100281769 or LOC100283134 or LOC100286157 or LOC100283134 or LOC100284244 or LOC100283134 or LOC100281789 or LOC100280304 or LOC100279917 or LOC100280304 or LOC100382314 or LOC100280304 or LOC100382638 or LOC100280304 or LOC103630762 or LOC100280304 or LOC100192519 or LOC100280304 or LOC100274137 or LOC100280304 or LOC100285225 or LOC100280304 or LOC100501504 or LOC100280304 or LOC100191738 or LOC100280304 or LOC100272813 or LOC100280304 or LOC100283095 or LOC100280304 or LOC100280714 or LOC100280304 or LOC100193451 or LOC100280304 or LOC100283031 or LOC100280304 or LOC100191595 or LOC100280304 or LOC103633519 or LOC100280304 or LOC100281769 or LOC100280304 or LOC100286157 or LOC100280304 or LOC100284244 or LOC100280304 or LOC100281789 or LOC100279917 or LOC100382314 or LOC100279917 or LOC100382638 or LOC100279917 or LOC103630762 or LOC100279917 or LOC100192519 or LOC100279917 or LOC100274137 or LOC100279917 or LOC100285225 or LOC100279917 or LOC100501504 or LOC100279917 or LOC100191738 or LOC100279917 or LOC100272813 or LOC100279917 or LOC100283095 or LOC100279917 or LOC100280714 or LOC100279917 or LOC100193451 or LOC100279917 or LOC100283031 or LOC100279917 or LOC100191595 or LOC100279917 or LOC103633519 or LOC100279917 or LOC100281769 or LOC100279917 or LOC100286157 or LOC100279917 or LOC100284244 or LOC100279917 or LOC100281789 or LOC100382314 or LOC100382638 or LOC100382314 or LOC103630762 or LOC100382314 or LOC100192519 or LOC100382314 or LOC100274137 or LOC100382314 or LOC100285225 or LOC100382314 or LOC100501504 or LOC100382314 or LOC100191738 or LOC100382314 or LOC100272813 or LOC100382314 or LOC100283095 or LOC100382314 or LOC100280714 or LOC100382314 or LOC100193451 or LOC100382314 or LOC100283031 or LOC100382314 or LOC100191595 or LOC100382314 or LOC103633519 or LOC100382314 or LOC100281769 or LOC100382314 or LOC100286157 or LOC100382314 or LOC100284244 or LOC100382314 or LOC100281789 or LOC100382638 or LOC103630762 or LOC100382638 or LOC100192519 or LOC100382638 or LOC100274137 or LOC100382638 or LOC100285225 or LOC100382638 or LOC100501504 or LOC100382638 or LOC100191738 or LOC100382638 or LOC100272813 or LOC100382638 or LOC100283095 or LOC100382638 or LOC100280714 or LOC100382638 or LOC100193451 or LOC100382638 or LOC100283031 or LOC100382638 or LOC100191595 or LOC100382638 or LOC103633519 or LOC100382638 or LOC100281769 or LOC100382638 or LOC100286157 or LOC100382638 or LOC100284244 or LOC100382638 or LOC100281789 or LOC103630762 or LOC100192519 or LOC103630762 or LOC100274137 or LOC103630762 or LOC100285225 or LOC103630762 or LOC100501504 or LOC103630762 or LOC100191738 or LOC103630762 or LOC100272813 or LOC103630762 or LOC100283095 or LOC103630762 or LOC100280714 or LOC103630762 or LOC100193451 or LOC103630762 or LOC100283031 or LOC103630762 or LOC100191595 or LOC103630762 or LOC103633519 or LOC103630762 or LOC100281769 or LOC103630762 or LOC100286157 or LOC103630762 or LOC100284244 or LOC103630762 or LOC100281789 or LOC100192519 or LOC100274137 or LOC100192519 or LOC100285225 or LOC100192519 or LOC100501504 or LOC100192519 or LOC100191738 or LOC100192519 or LOC100272813 or LOC100192519 or LOC100283095 or LOC100192519 or LOC100280714 or LOC100192519 or LOC100193451 or LOC100192519 or LOC100283031 or LOC100192519 or LOC100191595 or LOC100192519 or LOC103633519 or LOC100192519 or LOC100281769 or LOC100192519 or LOC100286157 or LOC100192519 or LOC100284244 or LOC100192519 or LOC100281789 or LOC100274137 or LOC100285225 or LOC100274137 or LOC100501504 or LOC100274137 or LOC100191738 or LOC100274137 or LOC100272813 or LOC100274137 or LOC100283095 or LOC100274137 or LOC100280714 or LOC100274137 or LOC100193451 or LOC100274137 or LOC100283031 or LOC100274137 or LOC100191595 or LOC100274137 or LOC103633519 or LOC100274137 or LOC100281769 or LOC100274137 or LOC100286157 or LOC100274137 or LOC100284244 or LOC100274137 or LOC100281789 or LOC100285225 or LOC100501504 or LOC100285225 or LOC100191738 or LOC100285225 or LOC100272813 or LOC100285225 or LOC100283095 or LOC100285225 or LOC100280714 or LOC100285225 or LOC100193451 or LOC100285225 or LOC100283031 or LOC100285225 or LOC100191595 or LOC100285225 or LOC103633519 or LOC100285225 or LOC100281769 or LOC100285225 or LOC100286157 or LOC100285225 or LOC100284244 or LOC100285225 or LOC100281789 or LOC100501504 or LOC100191738 or LOC100501504 or LOC100272813 or LOC100501504 or LOC100283095 or LOC100501504 or LOC100280714 or LOC100501504 or LOC100193451 or LOC100501504 or LOC100283031 or LOC100501504 or LOC100191595 or LOC100501504 or LOC103633519 or LOC100501504 or LOC100281769 or LOC100501504 or LOC100286157 or LOC100501504 or LOC100284244 or LOC100501504 or LOC100281789 or LOC100191738 or LOC100272813 or LOC100191738 or LOC100283095 or LOC100191738 or LOC100280714 or LOC100191738 or LOC100193451 or LOC100191738 or LOC100283031 or LOC100191738 or LOC100191595 or LOC100191738 or LOC103633519 or LOC100191738 or LOC100281769 or LOC100191738 or LOC100286157 or LOC100191738 or LOC100284244 or LOC100191738 or LOC100281789 or LOC100272813 or LOC100283095 or LOC100272813 or LOC100280714 or LOC100272813 or LOC100193451 or LOC100272813 or LOC100283031 or LOC100272813 or LOC100191595 or LOC100272813 or LOC103633519 or LOC100272813 or LOC100281769 or LOC100272813 or LOC100286157 or LOC100272813 or LOC100284244 or LOC100272813 or LOC100281789 or LOC100283095 or LOC100280714 or LOC100283095 or LOC100193451 or LOC100283095 or LOC100283031 or LOC100283095 or LOC100191595 or LOC100283095 or LOC103633519 or LOC100283095 or LOC100281769 or LOC100283095 or LOC100286157 or LOC100283095 or LOC100284244 or LOC100283095 or LOC100281789 or LOC100280714 or LOC100193451 or LOC100280714 or LOC100283031 or LOC100280714 or LOC100191595 or LOC100280714 or LOC103633519 or LOC100280714 or LOC100281769 or LOC100280714 or LOC100286157 or LOC100280714 or LOC100284244 or LOC100280714 or LOC100281789 or LOC100193451 or LOC100283031 or LOC100193451 or LOC100191595 or LOC100193451 or LOC103633519 or LOC100193451 or LOC100281769 or LOC100193451 or LOC100286157 or LOC100193451 or LOC100284244 or LOC100193451 or LOC100281789 or LOC100283031 or LOC100191595 or LOC100283031 or LOC103633519 or LOC100283031 or LOC100281769 or LOC100283031 or LOC100286157 or LOC100283031 or LOC100284244 or LOC100283031 or LOC100281789 or LOC100191595 or LOC103633519 or LOC100191595 or LOC100281769 or LOC100191595 or LOC100286157 or LOC100191595 or LOC100284244 or LOC100191595 or LOC100281789 or LOC103633519 or LOC100281769 or LOC103633519 or LOC100286157 or LOC103633519 or LOC100284244 or LOC103633519 or LOC100281789 or LOC100281769 or LOC100286157 or LOC100281769 or LOC100284244 or LOC100281769 or LOC100281789 or LOC100286157 or LOC100284244 or LOC100286157 or LOC100281789 or LOC100284244 or LOC100281789.
- Malonyl-[Acyl-Carrier Protein] + Cis-Delta7-Tetradecenoyl-Acps ⇌ Acp + CO2 + 3-Oxo-Cis-D9-Hexadecenoyl-Acps in the  Mesophyll cytosol. MR00274[d], encoded by LOC100280787 or LOC542018 or LOC100280787 or GRMZM2G111677 or LOC100280787 or LOC100285592 or LOC100280787 or LOC100501899 or LOC100280787 or LOC100191621 or LOC100280787 or LOC100283134 or LOC100280787 or LOC100279917 or LOC100280787 or LOC100192519 or LOC100280787 or LOC100283095 or LOC100280787 or LOC100280714 or LOC100280787 or LOC103633519 or LOC100280787 or LOC100281769 or LOC100280787 or LOC100286157 or LOC100280787 or LOC100284244 or LOC100280787 or LOC100281789 or LOC542018 or GRMZM2G111677 or LOC542018 or LOC100285592 or LOC542018 or LOC100501899 or LOC542018 or LOC100191621 or LOC542018 or LOC100283134 or LOC542018 or LOC100279917 or LOC542018 or LOC100192519 or LOC542018 or LOC100283095 or LOC542018 or LOC100280714 or LOC542018 or LOC103633519 or LOC542018 or LOC100281769 or LOC542018 or LOC100286157 or LOC542018 or LOC100284244 or LOC542018 or LOC100281789 or GRMZM2G111677 or LOC100285592 or GRMZM2G111677 or LOC100501899 or GRMZM2G111677 or LOC100191621 or GRMZM2G111677 or LOC100283134 or GRMZM2G111677 or LOC100279917 or GRMZM2G111677 or LOC100192519 or GRMZM2G111677 or LOC100283095 or GRMZM2G111677 or LOC100280714 or GRMZM2G111677 or LOC103633519 or GRMZM2G111677 or LOC100281769 or GRMZM2G111677 or LOC100286157 or GRMZM2G111677 or LOC100284244 or GRMZM2G111677 or LOC100281789 or LOC100285592 or LOC100501899 or LOC100285592 or LOC100191621 or LOC100285592 or LOC100283134 or LOC100285592 or LOC100279917 or LOC100285592 or LOC100192519 or LOC100285592 or LOC100283095 or LOC100285592 or LOC100280714 or LOC100285592 or LOC103633519 or LOC100285592 or LOC100281769 or LOC100285592 or LOC100286157 or LOC100285592 or LOC100284244 or LOC100285592 or LOC100281789 or LOC100501899 or LOC100191621 or LOC100501899 or LOC100283134 or LOC100501899 or LOC100279917 or LOC100501899 or LOC100192519 or LOC100501899 or LOC100283095 or LOC100501899 or LOC100280714 or LOC100501899 or LOC103633519 or LOC100501899 or LOC100281769 or LOC100501899 or LOC100286157 or LOC100501899 or LOC100284244 or LOC100501899 or LOC100281789 or LOC100191621 or LOC100283134 or LOC100191621 or LOC100279917 or LOC100191621 or LOC100192519 or LOC100191621 or LOC100283095 or LOC100191621 or LOC100280714 or LOC100191621 or LOC103633519 or LOC100191621 or LOC100281769 or LOC100191621 or LOC100286157 or LOC100191621 or LOC100284244 or LOC100191621 or LOC100281789 or LOC100283134 or LOC100279917 or LOC100283134 or LOC100192519 or LOC100283134 or LOC100283095 or LOC100283134 or LOC100280714 or LOC100283134 or LOC103633519 or LOC100283134 or LOC100281769 or LOC100283134 or LOC100286157 or LOC100283134 or LOC100284244 or LOC100283134 or LOC100281789 or LOC100279917 or LOC100192519 or LOC100279917 or LOC100283095 or LOC100279917 or LOC100280714 or LOC100279917 or LOC103633519 or LOC100279917 or LOC100281769 or LOC100279917 or LOC100286157 or LOC100279917 or LOC100284244 or LOC100279917 or LOC100281789 or LOC100192519 or LOC100283095 or LOC100192519 or LOC100280714 or LOC100192519 or LOC103633519 or LOC100192519 or LOC100281769 or LOC100192519 or LOC100286157 or LOC100192519 or LOC100284244 or LOC100192519 or LOC100281789 or LOC100283095 or LOC100280714 or LOC100283095 or LOC103633519 or LOC100283095 or LOC100281769 or LOC100283095 or LOC100286157 or LOC100283095 or LOC100284244 or LOC100283095 or LOC100281789 or LOC100280714 or LOC103633519 or LOC100280714 or LOC100281769 or LOC100280714 or LOC100286157 or LOC100280714 or LOC100284244 or LOC100280714 or LOC100281789 or LOC103633519 or LOC100281769 or LOC103633519 or LOC100286157 or LOC103633519 or LOC100284244 or LOC103633519 or LOC100281789 or LOC100281769 or LOC100286157 or LOC100281769 or LOC100284244 or LOC100281769 or LOC100281789 or LOC100286157 or LOC100284244 or LOC100286157 or LOC100281789 or LOC100284244 or LOC100281789.
- Malonyl-[Acyl-Carrier Protein] + Glutaryl-Acp-Methyl-Esters ⇌ Acp + CO2 + 3-Ketopimeloyl-Acp-Methyl-Esters in the  Mesophyll cytosol. MR00342[d], encoded by LOC100280787 or LOC542018 or LOC100280787 or GRMZM2G111677 or LOC100280787 or LOC100285592 or LOC100280787 or LOC100501899 or LOC100280787 or LOC100191621 or LOC100280787 or LOC100283134 or LOC100280787 or LOC100279917 or LOC100280787 or LOC100192519 or LOC100280787 or LOC100283095 or LOC100280787 or LOC100280714 or LOC100280787 or LOC103633519 or LOC100280787 or LOC100281769 or LOC100280787 or LOC100286157 or LOC100280787 or LOC100284244 or LOC100280787 or LOC100281789 or LOC542018 or GRMZM2G111677 or LOC542018 or LOC100285592 or LOC542018 or LOC100501899 or LOC542018 or LOC100191621 or LOC542018 or LOC100283134 or LOC542018 or LOC100279917 or LOC542018 or LOC100192519 or LOC542018 or LOC100283095 or LOC542018 or LOC100280714 or LOC542018 or LOC103633519 or LOC542018 or LOC100281769 or LOC542018 or LOC100286157 or LOC542018 or LOC100284244 or LOC542018 or LOC100281789 or GRMZM2G111677 or LOC100285592 or GRMZM2G111677 or LOC100501899 or GRMZM2G111677 or LOC100191621 or GRMZM2G111677 or LOC100283134 or GRMZM2G111677 or LOC100279917 or GRMZM2G111677 or LOC100192519 or GRMZM2G111677 or LOC100283095 or GRMZM2G111677 or LOC100280714 or GRMZM2G111677 or LOC103633519 or GRMZM2G111677 or LOC100281769 or GRMZM2G111677 or LOC100286157 or GRMZM2G111677 or LOC100284244 or GRMZM2G111677 or LOC100281789 or LOC100285592 or LOC100501899 or LOC100285592 or LOC100191621 or LOC100285592 or LOC100283134 or LOC100285592 or LOC100279917 or LOC100285592 or LOC100192519 or LOC100285592 or LOC100283095 or LOC100285592 or LOC100280714 or LOC100285592 or LOC103633519 or LOC100285592 or LOC100281769 or LOC100285592 or LOC100286157 or LOC100285592 or LOC100284244 or LOC100285592 or LOC100281789 or LOC100501899 or LOC100191621 or LOC100501899 or LOC100283134 or LOC100501899 or LOC100279917 or LOC100501899 or LOC100192519 or LOC100501899 or LOC100283095 or LOC100501899 or LOC100280714 or LOC100501899 or LOC103633519 or LOC100501899 or LOC100281769 or LOC100501899 or LOC100286157 or LOC100501899 or LOC100284244 or LOC100501899 or LOC100281789 or LOC100191621 or LOC100283134 or LOC100191621 or LOC100279917 or LOC100191621 or LOC100192519 or LOC100191621 or LOC100283095 or LOC100191621 or LOC100280714 or LOC100191621 or LOC103633519 or LOC100191621 or LOC100281769 or LOC100191621 or LOC100286157 or LOC100191621 or LOC100284244 or LOC100191621 or LOC100281789 or LOC100283134 or LOC100279917 or LOC100283134 or LOC100192519 or LOC100283134 or LOC100283095 or LOC100283134 or LOC100280714 or LOC100283134 or LOC103633519 or LOC100283134 or LOC100281769 or LOC100283134 or LOC100286157 or LOC100283134 or LOC100284244 or LOC100283134 or LOC100281789 or LOC100279917 or LOC100192519 or LOC100279917 or LOC100283095 or LOC100279917 or LOC100280714 or LOC100279917 or LOC103633519 or LOC100279917 or LOC100281769 or LOC100279917 or LOC100286157 or LOC100279917 or LOC100284244 or LOC100279917 or LOC100281789 or LOC100192519 or LOC100283095 or LOC100192519 or LOC100280714 or LOC100192519 or LOC103633519 or LOC100192519 or LOC100281769 or LOC100192519 or LOC100286157 or LOC100192519 or LOC100284244 or LOC100192519 or LOC100281789 or LOC100283095 or LOC100280714 or LOC100283095 or LOC103633519 or LOC100283095 or LOC100281769 or LOC100283095 or LOC100286157 or LOC100283095 or LOC100284244 or LOC100283095 or LOC100281789 or LOC100280714 or LOC103633519 or LOC100280714 or LOC100281769 or LOC100280714 or LOC100286157 or LOC100280714 or LOC100284244 or LOC100280714 or LOC100281789 or LOC103633519 or LOC100281769 or LOC103633519 or LOC100286157 or LOC103633519 or LOC100284244 or LOC103633519 or LOC100281789 or LOC100281769 or LOC100286157 or LOC100281769 or LOC100284244 or LOC100281769 or LOC100281789 or LOC100286157 or LOC100284244 or LOC100286157 or LOC100281789 or LOC100284244 or LOC100281789.